665949.0 (lanl/friendlyNets): Thiamine metabolism
Organism: Tannerella sp. 6_1_58FAA_CT1
8 reactions and 7 genes.
The model file names no subsystems; reactions are grouped by the subsystem or pathway that their identifiers have in BiGG, VMH, KEGG or MetaCyc, so a group may be only a fragment of its pathway.

reaction | equation | compartment | EC | gene rule | PMID
ATP:4-amino-5-hydroxymethyl-2-methylpyrimidine 5-phosphotransferase | Toxopyrimidine + ATP → 4-Amino-5-phosphomethyl-2-methylpyrimidine + ADP + H+ | cytosol | 2.7.1.49 | EHL81856.1 | -
ATP:4-amino-2-methyl-5-phosphomethylpyrimidine phosphotransferase | ATP + H+ + 4-Amino-5-phosphomethyl-2-methylpyrimidine → ADP + 4-Amino-2-methyl-5-diphosphomethylpyrimidine | cytosol | 2.7.4.7 | EHL81856.1 | -
2-methyl-4-amino-5-hydroxymethylpyrimidine-diphosphate:4-methyl-5-(2-phosphoethyl)-thiazole 2-methyl-4-aminopyridine-5-methenyltransferase | 4-Methyl-5--2-phosphoethyl-thiazole + 4-Amino-2-methyl-5-diphosphomethylpyrimidine → Thiamine phosphate + PPi | cytosol | 2.5.1.3 | EHL81854.1 or EHL81853.1 | -
ATP:thiamin-phosphate phosphotransferase | ATP + H+ + Thiamine phosphate → ADP + TPP | cytosol | 2.7.4.16 | EHL80349.1 | -
thiamine-phosphate diphosphorylase | 2-(2-Carboxy-4-methylthiazol-5-yl)ethyl phosphate + 2 H+ + 4-Amino-2-methyl-5-diphosphomethylpyrimidine → CO2 + PPi + Thiamine phosphate | cytosol | 2.5.1.3 | EHL81854.1 or EHL81853.1 | -
thiC (gene name) | S-Adenosyl-L-methionine + AIR ⇌ CO + 5'-Deoxyadenosine + Formate + L-Methionine + H+ + 4-Amino-5-phosphomethyl-2-methylpyrimidine | cytosol | 4.1.99.17 | EHL81851.1 | -
ATP:thiamine diphosphotransferase | Thiamin + ATP → TPP + AMP + H+ | cytosol | 2.7.6.2 | EHL84984.1 | -
1-Deoxy-D-xylulose-5-phosphate pyruvate-lyase (carboxylating) | Pyruvate + H+ + Glyceraldehyde3-phosphate → CO2 + 1-deoxy-D-xylulose5-phosphate | cytosol | 2.2.1.7 | EHL88322.1 | -

Genes: EHL81854.1, EHL81853.1, EHL81856.1, EHL84984.1, EHL88322.1, EHL80349.1, EHL81851.1